pyruvate decarboxylation in an organism or community that the file does not name
Subsystem of Model Exported from COBRA Toolbox (emilpaulitz/PCM), a genome-scale metabolic model of an organism or community that the file does not name. It holds 7 reactions and 5 genes.

reaction | equation | compartment | EC | gene rule | PMID
Pyr dehydrogenase | (R)-N6-lipoyl-L-lysyl-[protein] + 2-(alpha-Hydroxyethyl)thiamine diphosphate + 0.0225383 prot_G00245 => ThPP, Thiamine pyrophosphate + (R)-N6-(S8-acetyldihydrolipoyl)-L-lysine residue | chloroplast | 1.2.4.1 | ATBla_1_1G10080 | -
DHL acetyltransferase | (R)-N6-(S8-acetyldihydrolipoyl)-L-lysine residue + CoA + 2.03469 prot_G00151 => [FA0705] CoA 2:0 [Acetyl coenzyme A] + (R)-N6-dihydrolipoyl-L-lysyl-(protein) | chloroplast | 2.3.1.12 | ATBla_1_1G40540 | -
DHL acetyltransferase (reversible) | [FA0705] CoA 2:0 [Acetyl coenzyme A] + (R)-N6-dihydrolipoyl-L-lysyl-(protein) + 2.03469 prot_G00151 => (R)-N6-(S8-acetyldihydrolipoyl)-L-lysine residue + CoA | chloroplast | 2.3.1.12 | ATBla_1_1G40540 | -
DHL acetyltransferase | (R)-N6-(S8-acetyldihydrolipoyl)-L-lysine residue + CoA + 2.1089 prot_G00938 => [FA0705] CoA 2:0 [Acetyl coenzyme A] + (R)-N6-dihydrolipoyl-L-lysyl-(protein) | chloroplast | 2.3.1.12 | ATBla_1_3G34840 | -
DHL acetyltransferase (reversible) | [FA0705] CoA 2:0 [Acetyl coenzyme A] + (R)-N6-dihydrolipoyl-L-lysyl-(protein) + 2.1089 prot_G00938 => (R)-N6-(S8-acetyldihydrolipoyl)-L-lysine residue + CoA | chloroplast | 2.3.1.12 | ATBla_1_3G34840 | -
Pyr dehydrogenase | (R)-N6-lipoyl-L-lysyl-[protein] + 2-(alpha-Hydroxyethyl)thiamine diphosphate + 0.0210997 prot_G00055 => ThPP, Thiamine pyrophosphate + (R)-N6-(S8-acetyldihydrolipoyl)-L-lysine residue | chloroplast | 1.2.4.1 | ATBla_1_1G36830 | -
Pyr dehydrogenase | (R)-N6-lipoyl-L-lysyl-[protein] + 2-(alpha-Hydroxyethyl)thiamine diphosphate + 0.0209608 prot_G00625 => ThPP, Thiamine pyrophosphate + (R)-N6-(S8-acetyldihydrolipoyl)-L-lysine residue | chloroplast | 1.2.4.1 | ATBla_1_2G33870 | -